GCA_030284685.1 (dienerlab/2026_strain_course): isopropanol biosynthesis (engineered)
Organism: an organism or community that the file does not name
20 reactions.

1. Succinyl-CoA:acetyl-CoA C-acyltransferase, EC 2.3.1.16, 2.3.1.9
   CoA + 3-Oxoadipyl-CoA → Acetyl-CoA + Succinyl-CoA  (cytosol)

2. Acetyl-CoA:acetyl-CoA C-acetyltransferase, EC 2.3.1.16, 2.3.1.9
   2 Acetyl-CoA ⇌ CoA + Acetoacetyl-CoA  (cytosol)

3. acetyl-CoA:propanoyl-CoA 2-C-acetyltransferase, EC 2.3.1.16, 2.3.1.9
   Acetyl-CoA + Propionyl-CoA ⇌ CoA + 2-Methylacetoacetyl-CoA  (cytosol)

4. butanoyl-CoA:acetyl-CoA C-butanoyltransferase, EC 2.3.1.16, 2.3.1.9
   Acetyl-CoA + Butyryl-CoA ⇌ CoA + 3-Oxohexanoyl-CoA  (cytosol)

5. Octanoyl-CoA:acetyl-CoA C-acyltransferase, EC 2.3.1.16, 2.3.1.9
   Acetyl-CoA + Octanoyl-CoA ⇌ CoA + 3-Oxodecanoyl-CoA  (cytosol)

6. myristoyl-CoA:acetylCoA C-myristoyltransferase, EC 2.3.1.16, 2.3.1.9
   Acetyl-CoA + Myristoyl-CoA ⇌ CoA + 3-Oxopalmitoyl-CoA  (cytosol)

7. Decanoyl-CoA:acetyl-CoA C-acyltransferase, EC 2.3.1.16, 2.3.1.9
   Acetyl-CoA + Decanoyl-CoA ⇌ CoA + 3-Oxododecanoyl-CoA  (cytosol)

8. Hexanoyl-CoA:acetyl-CoA C-acyltransferase, EC 2.3.1.16, 2.3.1.9
   Acetyl-CoA + Hexanoyl-CoA ⇌ CoA + 3-Oxooctanoyl-CoA  (cytosol)

9. rxn03796, EC 2.3.1.16, 2.3.1.9
   CoA + Benzoyl acetyl-CoA ⇌ H+ + Acetyl-CoA + Benzoyl-CoA  (cytosol)

10. Acyl-CoA:acetyl-CoA C-acyltransferase, EC 2.3.1.16, 2.3.1.9
   Acetyl-CoA + Acyl-CoA ⇌ CoA + 3-Oxoacyl-CoA  (cytosol)

11. Lauroyl-CoA:acetyl-CoA C-acyltransferase, EC 2.3.1.16, 2.3.1.9
   Acetyl-CoA + Lauroyl-CoA ⇌ CoA + 3-Oxotetradecanoyl-CoA  (cytosol)

12. rxn07681, EC 2.3.1.16, 2.3.1.9
   Acetyl-CoA + OPC6-CoA ⇌ CoA + 3-Oxo-OPC8-CoA  (cytosol)

13. rxn07685, EC 2.3.1.16, 2.3.1.9
   Acetyl-CoA + OPC4-CoA ⇌ CoA + 3-Oxo-OPC6-CoA  (cytosol)

14. rxn07689, EC 2.3.1.16, 2.3.1.9
   Acetyl-CoA + (+)-7-Isojasmonic acid CoA ⇌ CoA + 3-Oxo-OPC4-CoA  (cytosol)

15. rxn07727, EC 2.3.1.16, 2.3.1.9
   Acetyl-CoA + (4Z,7Z,10Z,13Z,16Z,19Z)-Docosahexaenoyl-CoA ⇌ CoA + (6Z,9Z,12Z,15Z,18Z,21Z)-3-Oxotetracosahexa-6,9,12,15,18,21-enoyl-CoA  (cytosol)

16. rxn07743, EC 2.3.1.16, 2.3.1.9
   Acetyl-CoA + (4Z,7Z,10Z,13Z,16Z)-Docosapentaenoyl-CoA ⇌ CoA + (6Z,9Z,12Z,15Z,18Z)-3-Oxotetracosapenta-6,9,12,15,18-enoyl-CoA  (cytosol)

17. 7-methyl-3-oxo-6-octenoyl-CoA:acetyl-CoA C-acyltransferase, EC 2.3.1.16, 2.3.1.9
   CoA + 7-Methyl-3-oxo-6-octenoyl-CoA ⇌ Acetyl-CoA + 5-Methylhex-4-enoyl-CoA  (cytosol)

18. 3-methylcrotonyl-CoA:acetyl-CoA C-acyltransferase, EC 2.3.1.16, 2.3.1.9
   CoA + 5-Methyl-3-oxo-4-hexenoyl-CoA ⇌ H+ + Acetyl-CoA + Dimethylacryloyl-CoA  (cytosol)

19. acetyl-CoA C-acyltransferase, putative / 3-ketoacyl-CoA thiolase, putative, EC 2.3.1.16, 2.3.1.9
   CoA + 3alpha,7alpha-Dihydroxy-5beta-24-oxocholestanoyl-CoA → Propionyl-CoA + Chenodeoxyglycocholoyl-CoA  (cytosol)

20. 3-ketoacyl-CoA thiolase, EC 2.3.1.16, 2.3.1.9
   CoA + 3-Oxostearoyl-CoA → H+ + Acetyl-CoA + Palmitoyl-CoA  (cytosol)